One subsystem of Helicobacter_pylori_26695_SEED_model (yw595/SEED), a genome-scale metabolic model of Helicobacter pylori 26695: 5 reactions and 1 gene.
The model file names no subsystems; reactions are grouped by the subsystem or pathway that their identifiers have in BiGG, VMH, KEGG or MetaCyc, so a group may be only a fragment of its pathway.

1. 5,6,7,8-Tetrahydrofolate:NADP+ oxidoreductase, EC 1.5.1.3
   NADP + Tetrahydrofolate <=> NADPH + H+ + Dihydrofolate  (cytosol)
   Genes: unknown gene

2. Formate:tetrahydrofolate ligase (ADP-forming), EC 3.5.4.9
   ATP + Formate + Tetrahydrofolate <=> ADP + Phosphate + 10-Formyltetrahydrofolate  (cytosol)
   Genes: peg.570

3. 5,10-Methenyltetrahydrofolate 5-hydrolase(decyclizing), EC 6.3.4.3
   H2O + 5-10-Methenyltetrahydrofolate <=> H+ + 10-Formyltetrahydrofolate  (cytosol)
   Genes: peg.570

4. 5-methyltetrahydrofolate:NAD+ oxidoreductase, EC 1.5.1.20
   NAD + 5-Methyltetrahydrofolate <=> NADH + H+ + 5-10-Methylenetetrahydrofolate  (cytosol)
   Genes: unknown gene

5. 5,10-methylenetetrahydrofolate:NADP+ oxidoreductase, EC 1.5.1.5
   NADP + 5-10-Methylenetetrahydrofolate <=> NADPH + 5-10-Methenyltetrahydrofolate  (cytosol)
   Genes: peg.570

Subsystem: One carbon pool by folate